E. coli iJR904 (bioasp/meneco-pp): genome-scale metabolic model of an organism or community that the file does not name
File 2739.sbml in the GitHub repository bioasp/meneco-pp.

The model has 2054 reactions, 2129 metabolites and 0 genes. Metabolites by compartment: cytosol 1039, periplasm 442, extraorganism 324, boundary 324.
The model file names no subsystems; reactions are grouped by the subsystem or pathway that their identifiers have in BiGG, VMH, KEGG or MetaCyc, so a group may be only a fragment of its pathway.

Subsystems (reactions, genes):
- Transport, Inner Membrane: 253, 0
- Transport, Outer Membrane Porin: 209, 0
- Glycerophospholipid metabolism: 201, 0
- Cofactor and Prosthetic Group Biosynthesis: 179, 0
- Alternate Carbon Metabolism: 158, 0
- Exchange and demand reactions: 130, 0
- Exchange/demand reaction: 122, 0
- Cell Envelope Biosynthesis: 110, 0
- Nucleotide Salvage Pathway: 106, 0
- Inorganic Ion Transport and Metabolism: 88, 0
- Lipopolysaccharide Biosynthesis / Recycling: 57, 0
- Oxidative Phosphorylation: 42, 0
- Transport, Outer Membrane: 37, 0
- Membrane Lipid Metabolism: 34, 0
- Murein Recycling: 30, 0
- Arginine and proline metabolism: 26, 0
- Purine and Pyrimidine Biosynthesis: 23, 0
- Tyrosine, Tryptophan, and Phenylalanine Metabolism: 19, 0
- tRNA charging: 18, 0
- Glycolysis / Gluconeogenesis: 17, 0
- Threonine and Lysine Metabolism: 14, 0
- Murein Biosynthesis: 13, 0
- Valine, leucine, and isoleucine metabolism: 12, 0
- Citric Acid Cycle: 12, 0
- Cysteine Metabolism: 12, 0
- Nitrogen metabolism: 12, 0
- Glycine and Serine Metabolism: 12, 0
- Pentose phosphate pathway: 10, 0
- Histidine metabolism: 9, 0
- Folate Metabolism: 9, 0
- Methylglyoxal Metabolism: 8, 0
- Transport: 8, 0
- Alanine and Aspartate Metabolism: 8, 0
- Methionine Metabolism: 8, 0
- Pyruvate metabolism: 7, 0
- Transport, periplasmatic: 7, 0
- Reactions with no subsystem: 6, 0
- Anaplerotic Reactions: 6, 0
- Glutamate metabolism: 4, 0
- Respiration: 2, 0
- Glycine, serine, alanine, and threonine metabolism: 2, 0
- Alternate Carbon: 1, 0
- Biomass and maintenance functions: 1, 0
- Glycine, serine and threonine metabolism: 1, 0
- Alternate Carbon and Nitrogen source, Amines and Polyamines Metabolism: 1, 0
- Sulfite metabolism: 1, 0
- Iron uptake and metabolism: 1, 0
- Glyoxylate Metabolism: 1, 0
- Glutathione metabolism: 1, 0
- Butanoate metabolism: 1, 0
- Ubiquinone and other terpenoid-quinone biosynthesis: 1, 0
- ROS Detoxification: 1, 0
- Sulfur metabolism: 1, 0
- Cofactor and Prosthetic Group Metabolism: 1, 0
- Nucleotides and nucleic acids: 1, 0